One subsystem of 16bestgem Ectocarpus sp6 SP, a genome-scale metabolic model of Ectocarpus: 3 reactions and 6 genes.

reaction | equation | compartment | EC | gene rule | PMID
2-Octaprenyl-6-methoxy-benzoquinol methylase | S-adenosyl-L-methionine + 2-methoxy-6-all trans-octaprenyl-1,4-benzoquinol → H+ + S-adenosyl-L-homocysteine + 6-methoxy-3-methyl-2-all-trans-octaprenyl-1,4-benzoquinol | cytosol | - | Ecto_sp6_S_contig144_3789_1 | -
Hydroxybenzoate octaprenyltransferase | all-trans-octaprenyl diphosphate + 4-Hydroxybenzoate → 4-hydroxy-3-octaprenylbenzoate + diphosphate | cytosol | - | (Ecto_sp6_S_contig45_12463_1) or (Ecto_sp6_S_contig45_12464_1) or (Ecto_sp6_S_contig7_16098_1) or (Ecto_sp6_S_contig7_16099_1) | -
3-Dimethylubiquinonol 3-methyltransferase | S-adenosyl-L-methionine + 3-demethylubiquinol-8 → H+ + ubiquinol-8 + S-adenosyl-L-homocysteine | cytosol | - | Ecto_sp6_S_contig26_7869_1 | -

Genes: Ecto_sp6_S_contig144_3789_1, Ecto_sp6_S_contig45_12463_1, Ecto_sp6_S_contig45_12464_1, Ecto_sp6_S_contig7_16098_1, Ecto_sp6_S_contig7_16099_1, Ecto_sp6_S_contig26_7869_1

Subsystem: ubiquinol-8 biosynthesis (eukaryotic)